A KEGG organism pathway
Organism: Roseivivax sp. THAF197b (Prokaryotes > Bacteria > Alphaproteobacteria > Roseivivax) (part 7 of 9)
Genes are placed on KEGG's reference pathway by orthology. The organism may not use every step.

Further reactions:
- (S)-Methylmalonate semialdehyde <=> Propanoyl-CoA. (S)-Methylmalonate semialdehyde + CoA + NAD+ <=> Propanoyl-CoA + CO2 + NADH + H+ (R00935, EC 1.2.1.27). Catalysed by malonate-semialdehyde dehydrogenase (acetylating) / methylmalonate-semialdehyde dehydrogenase: mmsA.
- (S)-Methylmalonate semialdehyde <=> Methylmalonate. (S)-Methylmalonate semialdehyde + NAD+ + H2O <=> Methylmalonate + NADH + H+ (R03869, EC 1.2.1.3). Catalysed by aldehyde dehydrogenase (NAD+): aldA, ald2.
- (S)-Methylmalonate semialdehyde <=> L-3-Aminoisobutanoate. L-3-Aminoisobutanoate + 2-Oxoglutarate <=> (S)-Methylmalonate semialdehyde + L-Glutamate (R04188, EC 2.6.1.22). Catalysed by 4-aminobutyrate aminotransferase / (S)-3-amino-2-methylpropionate transaminase / 5-aminovalerate transaminase: davT.
- Phenylpyruvate <=> 2-Hydroxyphenylacetate. Phenylpyruvate + Oxygen <=> 2-Hydroxyphenylacetate + CO2 (R01372, EC 1.13.11.27). Catalysed by 4-hydroxyphenylpyruvate dioxygenase: hpd.
- D-Phenylalanine <=> Phenylpyruvate. D-Phenylalanine + 2-Oxoglutarate <=> Phenylpyruvate + D-Glutamate (R01582, EC 2.6.1.21). Catalysed by D-alanine transaminase: dat.
- 2-Phenylacetamide <=> Phenylacetic acid. 2-Phenylacetamide + H2O <=> Phenylacetic acid + Ammonia (R02540, EC 3.5.1.4). Catalysed by amidase: gatA1 (FIV09_03740).
- 3-Fumarylpyruvate <=> Fumarate + Pyruvate. 3-Fumarylpyruvate + H2O <=> Fumarate + Pyruvate (R01085, EC 3.7.1.20). Catalysed by fumarylpyruvate hydrolase: nagK (FIV09_09525).
- L-Phenylalanine <=> 2-Phenylacetamide. L-Phenylalanine + Oxygen <=> 2-Phenylacetamide + CO2 (R00698, EC 1.11.1.21). Catalysed by catalase-peroxidase: katG (FIV09_06650).
- Mandelonitrile <=> Prunasin. Prunasin + H2O <=> Mandelonitrile + D-Glucose (R02558, EC 3.2.1.21). Catalysed by beta-glucosidase: bglB (FIV09_06390).
- Prunasin <=> Amygdalin. Prunasin + D-Glucose <=> Amygdalin + H2O (R02985, EC 3.2.1.21). Catalysed by beta-glucosidase: bglB.
- Isoquercitrin <=> Rutin. Rutin + H2O <=> Isoquercitrin + beta-L-Rhamnose (R13063, EC 3.2.1.40). Catalysed by alpha-L-rhamnosidase: FIV09_12130.
- Quercetin <=> Isoquercitrin. Isoquercitrin + H2O <=> Quercetin + beta-D-Glucose (R13065, EC 3.2.1.21). Catalysed by beta-glucosidase: bglB.
- 4-Coumaryl alcohol <=> p-Hydroxyphenyl lignin (R04007, EC 1.11.1.21). Catalysed by catalase-peroxidase: katG.
- Coniferyl alcohol <=> Guaiacyl lignin (R02596, EC 1.11.1.21). Catalysed by catalase-peroxidase: katG.
- Sinapyl alcohol <=> Syringyl lignin (R03919, EC 1.11.1.21). Catalysed by catalase-peroxidase: katG.
- Itaconate <=> Itaconyl-CoA. ATP + Itaconate + CoA <=> ADP + Orthophosphate + Itaconyl-CoA (R02404, EC 6.2.1.5). Catalysed by succinyl-CoA synthetase alpha subunit: sucD; succinyl-CoA synthetase beta subunit: sucC.
- Itaconate <=> Itaconyl-CoA. Succinyl-CoA + Itaconate <=> Succinate + Itaconyl-CoA (R02407, EC 2.8.3.-). Catalysed by itaconate CoA-transferase: frc7.
- 2-Deoxy-5-keto-D-gluconic acid 6-phosphate <=> 2-Deoxy-5-keto-D-gluconic acid. 2-Deoxy-5-keto-D-gluconic acid + ATP <=> 2-Deoxy-5-keto-D-gluconic acid 6-phosphate + ADP (R05661, EC 2.7.1.92). Catalysed by 5-dehydro-2-deoxygluconokinase: iolC1 (FIV09_09420).
- GTP <=> GMP. GTP + H2O <=> GMP + Diphosphate (R00426, EC 3.6.1.9). Catalysed by nucleoside triphosphate diphosphatase: mazG.
- GTP <=> Guanosine 3'-diphosphate 5'-triphosphate. ATP + GTP <=> AMP + Guanosine 3'-diphosphate 5'-triphosphate (R00429, EC 2.7.6.5). Catalysed by GTP diphosphokinase / guanosine-3',5'-bis(diphosphate) 3'-diphosphatase: rsh (FIV09_16390).
- Guanosine 3'-diphosphate 5'-triphosphate <=> Guanosine 3',5'-bis(diphosphate). Guanosine 3'-diphosphate 5'-triphosphate + H2O <=> Guanosine 3',5'-bis(diphosphate) + Orthophosphate (R03409, EC 3.6.1.11, 3.6.1.40). Catalysed by exopolyphosphatase / guanosine-5'-triphosphate,3'-diphosphate pyrophosphatase: gppA1 (FIV09_10685), gppA2 (FIV09_11300).
- Guanosine 3',5'-bis(diphosphate) <=> GDP. Guanosine 3',5'-bis(diphosphate) + H2O <=> GDP + Diphosphate (R00336, EC 3.1.7.2). Catalysed by GTP diphosphokinase / guanosine-3',5'-bis(diphosphate) 3'-diphosphatase: rsh.
- GDP <=> GTP. GTP + Pyruvate <=> GDP + Phosphoenolpyruvate (R00430, EC 2.7.1.40). Catalysed by pyruvate kinase: ttuE.
- GTP <=> 3',5'-Cyclic GMP. GTP <=> 3',5'-Cyclic GMP + Diphosphate (R00434, EC 4.6.1.1). Catalysed by adenylate cyclase: cyaA (FIV09_07075).
- Guanine <=> GMP. GMP + Diphosphate <=> Guanine + 5-Phospho-alpha-D-ribose 1-diphosphate (R01229, EC 2.4.2.22, 2.4.2.8). Catalysed by hypoxanthine phosphoribosyltransferase: hpt (FIV09_11600); xanthine phosphoribosyltransferase: gpt (FIV09_10305).
- Xanthine <=> Xanthosine 5'-phosphate. Xanthosine 5'-phosphate + Diphosphate <=> Xanthine + 5-Phospho-alpha-D-ribose 1-diphosphate (R02142, EC 2.4.2.22, 2.4.2.8). Catalysed by hypoxanthine phosphoribosyltransferase: hpt; xanthine phosphoribosyltransferase: gpt.
- Xanthosine 5'-phosphate <=> Xanthosine. Xanthosine 5'-phosphate + H2O <=> Xanthosine + Orthophosphate (R02719, EC 3.1.3.5). Catalysed by 5'/3'-nucleotidase: surE; 5'-nucleotidase / UDP-sugar diphosphatase: yfkN2.
- Xanthosine <=> Xanthine. Xanthosine + Orthophosphate <=> Xanthine + alpha-D-Ribose 1-phosphate (R02297, EC 2.4.2.1). Catalysed by purine-nucleoside phosphorylase: deoD.
- dGTP <=> dGMP. dGTP + H2O <=> dGMP + Diphosphate (R01855, EC 3.6.1.-). Catalysed by XTP/dITP diphosphohydrolase: FIV09_17920.
- dGTP <=> Deoxyguanosine. dGTP + H2O <=> Deoxyguanosine + Triphosphate (R01856, EC 3.1.5.1). Catalysed by dGTPase: dgt (FIV09_09895).
- Deoxyguanosine <=> dGMP. dGMP + H2O <=> Deoxyguanosine + Orthophosphate (R01968, EC 3.1.3.5, 3.1.3.89). Catalysed by 5'/3'-nucleotidase: surE; 5'-nucleotidase: FIV09_17825; 5'-nucleotidase / UDP-sugar diphosphatase: yfkN2.
- Deoxyguanosine <=> Guanine. Deoxyguanosine + Orthophosphate <=> Guanine + 2-Deoxy-D-ribose 1-phosphate (R01969, EC 2.4.2.1). Catalysed by purine-nucleoside phosphorylase: deoD.
- Folinic acid <=> 5,10-Methenyltetrahydrofolate. ATP + Folinic acid + H+ <=> ADP + Orthophosphate + 5,10-Methenyltetrahydrofolate (R02301, EC 6.3.3.2). Catalysed by 5-formyltetrahydrofolate cyclo-ligase: FIV09_05675.
- Tetrahydrofolate <=> 10-Formyltetrahydrofolate. L-Methionyl-tRNA + 10-Formyltetrahydrofolate <=> Tetrahydrofolate + N-Formylmethionyl-tRNA (R03940, EC 2.1.2.9). Catalysed by methionyl-tRNA formyltransferase: fmt (FIV09_00990), arnA (FIV09_06295).
- Tetrahydrofolate <=> 5,10-Methenyltetrahydrofolate. 5'-Phosphoribosylglycinamide + 5,10-Methenyltetrahydrofolate + H2O <=> 5'-Phosphoribosyl-N-formylglycinamide + Tetrahydrofolate (R04326, EC 2.1.2.2). Catalysed by phosphoribosylglycinamide formyltransferase 1: purN.
- L-Methionine <=> Methanethiol. O-Acetyl-L-homoserine + Methanethiol <=> L-Methionine + Acetate (R00651, EC 2.5.1.49). Catalysed by O-acetylhomoserine (thiol)-lyase: mdeA (FIV09_11445).
- Thiosulfate <=> Sulfite. Thiosulfate + Cyanide ion <=> Sulfite + Thiocyanate (R01931, EC 2.8.1.1). Catalysed by thiosulfate/3-mercaptopyruvate sulfurtransferase: rhdA, sseA.
- AMP <=> Adenine. AMP + H2O <=> Adenine + D-Ribose 5-phosphate (R00182, EC 3.2.2.4). Catalysed by AMP nucleosidase: amn (FIV09_01615).
- Adenosine <=> Adenine. Adenosine + Orthophosphate <=> Adenine + alpha-D-Ribose 1-phosphate (R01561, EC 2.4.2.1). Catalysed by purine-nucleoside phosphorylase: deoD; purine-nucleoside/S-methyl-5'-thioadenosine phosphorylase / adenosine deaminase: yfiH.
- AMP <=> Adenine. AMP + Diphosphate <=> Adenine + 5-Phospho-alpha-D-ribose 1-diphosphate (R00190, EC 2.4.2.7). Catalysed by adenine phosphoribosyltransferase: apt (FIV09_05960).
- ATP <=> AMP. ATP + H2O <=> AMP + Diphosphate (R00087, EC 3.6.1.9). Catalysed by nucleoside triphosphate diphosphatase: mazG.
- ATP <=> 3',5'-Cyclic AMP. ATP <=> 3',5'-Cyclic AMP + Diphosphate (R00089, EC 4.6.1.1). Catalysed by adenylate cyclase: cyaA.
- dATP <=> dADP. dATP + Pyruvate <=> dADP + Phosphoenolpyruvate (R01138, EC 2.7.1.40). Catalysed by pyruvate kinase: ttuE.
- dADP <=> dAMP. ATP + dAMP <=> ADP + dADP (R01547, EC 2.7.4.3). Catalysed by adenylate kinase: adk1, adk2.
- dAMP <=> Deoxyadenosine. dAMP + H2O <=> Deoxyadenosine + Orthophosphate (R02088, EC 3.1.3.5, 3.1.3.89). Catalysed by 5'/3'-nucleotidase: surE; 5'-nucleotidase: FIV09_17825; 5'-nucleotidase / UDP-sugar diphosphatase: yfkN2.
- Deoxyadenosine <=> Deoxyinosine. Deoxyadenosine + H2O <=> Deoxyinosine + Ammonia (R02556, EC 3.5.4.4). Catalysed by adenosine deaminase: add2.
- Deoxyadenosine <=> Adenine. Deoxyadenosine + Orthophosphate <=> Adenine + 2-Deoxy-D-ribose 1-phosphate (R02557, EC 2.4.2.1). Catalysed by purine-nucleoside phosphorylase: deoD.
- Methanethiol <=> Dimethyl sulfide. S-Adenosyl-L-methionine + Methanethiol <=> S-Adenosyl-L-homocysteine + Dimethyl sulfide (R11546, EC 2.1.1.334). Catalysed by methanethiol S-methyltransferase: FIV09_05270.
- L-Methionine <=> L-Methionine S-oxide. L-Methionine + Thioredoxin disulfide + H2O <=> L-Methionine S-oxide + Thioredoxin (R02025, EC 1.8.4.14). Catalysed by L-methionine (R)-S-oxide reductase: msrC (FIV09_16300).
- Cob(I)yrinate a,c diamide <=> Adenosyl cobyrinate a,c diamide. Cob(I)yrinate a,c diamide + ATP <=> Adenosyl cobyrinate a,c diamide + Triphosphate (R05220, EC 2.5.1.17). Catalysed by cob(I)alamin adenosyltransferase: yvqK.
- Phytyl diphosphate <=> Geranylgeranyl diphosphate. Geranylgeranyl diphosphate + 3 H+ + 3 NADPH <=> Phytyl diphosphate + 3 NADP+ (R02063, EC 1.3.1.83). Catalysed by geranylgeranyl diphosphate/geranylgeranyl-bacteriochlorophyllide a reductase: FIV09_18125.
- 1-(5'-Phosphoribosyl)-5-amino-4-imidazolecarboxamide <=> 5-Amino-4-imidazolecarboxyamide. 1-(5'-Phosphoribosyl)-5-amino-4-imidazolecarboxamide + Diphosphate <=> 5-Amino-4-imidazolecarboxyamide + 5-Phospho-alpha-D-ribose 1-diphosphate (R04378, EC 2.4.2.7). Catalysed by adenine phosphoribosyltransferase: apt.
- Hypoxanthine <=> Adenine. Adenine + H2O <=> Hypoxanthine + Ammonia (R01244, EC 3.5.4.2). Catalysed by adenine deaminase: ade (FIV09_03200).
- Hypoxanthine <=> Deoxyinosine. Deoxyinosine + Orthophosphate <=> Hypoxanthine + 2-Deoxy-D-ribose 1-phosphate (R02748, EC 2.4.2.1). Catalysed by purine-nucleoside phosphorylase: deoD.
- IMP <=> Hypoxanthine. IMP + Diphosphate <=> Hypoxanthine + 5-Phospho-alpha-D-ribose 1-diphosphate (R01132, EC 2.4.2.8). Catalysed by hypoxanthine phosphoribosyltransferase: hpt.
- all-trans-Neurosporene <=> Chloroxanthin. all-trans-Neurosporene + H2O <=> Chloroxanthin (R07532, EC 4.2.1.131). Catalysed by carotenoid 1,2-hydratase: crtC.
- Chloroxanthin <=> 3,4-Dihydrospheroidene. Chloroxanthin + S-Adenosyl-L-methionine <=> 3,4-Dihydrospheroidene + S-Adenosyl-L-homocysteine (R07533, EC 2.1.1.210). Catalysed by demethylspheroidene O-methyltransferase: crtF2.
- Chloroxanthin <=> Demethylspheroidene (R07534, EC 1.3.99.27). Catalysed by 1-hydroxycarotenoid 3,4-desaturase: crtD.
- Demethylspheroidene <=> Spheroidene. Demethylspheroidene + S-Adenosyl-L-methionine <=> Spheroidene + S-Adenosyl-L-homocysteine (R07535, EC 2.1.1.210). Catalysed by demethylspheroidene O-methyltransferase: crtF2.
- Spheroidene <=> Hydroxyspheroidene. Spheroidene + H2O <=> Hydroxyspheroidene (R07536, EC 4.2.1.131). Catalysed by carotenoid 1,2-hydratase: crtC.
- Hydroxyspheroidene <=> Hydroxyspheroidenone. Hydroxyspheroidene + 2 Oxygen + 4 Reduced ferredoxin + 4 H+ <=> Hydroxyspheroidenone + 3 H2O + 4 Oxidized ferredoxin (R07538, EC 1.14.15.9). Catalysed by spheroidene monooxygenase: crtA (FIV09_18025).
- Spheroidene <=> Spheroidenone. Spheroidene + 2 Oxygen + 4 Reduced ferredoxin + 4 H+ <=> Spheroidenone + 3 H2O + 4 Oxidized ferredoxin (R07537, EC 1.14.15.9). Catalysed by spheroidene monooxygenase: crtA.
- Spheroidenone <=> Hydroxyspheroidenone. Spheroidenone + H2O <=> Hydroxyspheroidenone (R07539, EC 4.2.1.131). Catalysed by carotenoid 1,2-hydratase: crtC.
- Dimethylallyl diphosphate <=> tRNA containing 6-isopentenyladenosine. Dimethylallyl diphosphate + tRNA adenine <=> Diphosphate + tRNA containing 6-isopentenyladenosine (R01122, EC 2.5.1.75). Catalysed by tRNA dimethylallyltransferase: miaA (FIV09_10795).
- 3-Methyl-2-oxobutanoic acid <=> [Dihydrolipoyllysine-residue (2-methylpropanoyl)transferase] S-(2-methylpropanoyl)dihydrolipoyllysine. 3-Methyl-2-oxobutanoic acid + Enzyme N6-(lipoyl)lysine <=> [Dihydrolipoyllysine-residue (2-methylpropanoyl)transferase] S-(2-methylpropanoyl)dihydrolipoyllysine + CO2 (R01701, EC 1.2.4.4). Catalysed by 2-oxoisovalerate dehydrogenase E1 component: pdhB.
- 2-Oxobutanoate <=> 2-(alpha-Hydroxypropyl)thiamine diphosphate. 2-Oxobutanoate + Thiamin diphosphate <=> 2-(alpha-Hydroxypropyl)thiamine diphosphate + CO2 (R10996, EC 1.2.4.4). Catalysed by 2-oxoisovalerate dehydrogenase E1 component: pdhB.
- 2-(alpha-Hydroxypropyl)thiamine diphosphate <=> Enzyme N6-(S-propyldihydrolipoyl)lysine. 2-(alpha-Hydroxypropyl)thiamine diphosphate + Enzyme N6-(lipoyl)lysine <=> Enzyme N6-(S-propyldihydrolipoyl)lysine + Thiamin diphosphate (R10997, EC 1.2.4.4). Catalysed by 2-oxoisovalerate dehydrogenase E1 component: pdhB.
- (S)-3-Methyl-2-oxopentanoic acid <=> [Dihydrolipoyllysine-residue (2-methylpropanoyl)transferase] S-(2-methylbutanoyl)dihydrolipoyllysine. (S)-3-Methyl-2-oxopentanoic acid + Enzyme N6-(lipoyl)lysine <=> [Dihydrolipoyllysine-residue (2-methylpropanoyl)transferase] S-(2-methylbutanoyl)dihydrolipoyllysine + CO2 (R04225, EC 1.2.4.4). Catalysed by 2-oxoisovalerate dehydrogenase E1 component: pdhB.
- D-Fructose <=> D-Fructose 6-phosphate. ATP + D-Fructose <=> ADP + D-Fructose 6-phosphate (R00760, EC 2.7.1.4). Catalysed by fructokinase: kdgK1 (FIV09_01810).
- D-Fructose 1-phosphate <=> Glycerone phosphate. D-Fructose 1-phosphate <=> Glycerone phosphate + D-Glyceraldehyde (R02568, EC 4.1.2.13). Catalysed by fructose-bisphosphate aldolase, class I: fda.
- D-Mannose <=> D-Mannose 6-phosphate. Protein N(pi)-phospho-L-histidine + D-Mannose <=> Protein histidine + D-Mannose 6-phosphate (R02630, EC 2.7.1.191). Catalysed by mannose PTS system EIIA component: manX (FIV09_15385).
- alpha-D-Glucose <=> beta-D-Glucose (R01602, EC 5.1.3.3). Catalysed by aldose 1-epimerase: galM.
- beta-D-Glucose <=> beta-D-Glucose 6-phosphate. ATP + beta-D-Glucose <=> ADP + beta-D-Glucose 6-phosphate (R01600, EC 2.7.1.2). Catalysed by glucokinase: glk.
- CTP <=> CMP. CTP + H2O <=> CMP + Diphosphate (R00515, EC 3.6.1.9, 3.6.1.-). Catalysed by nucleoside triphosphate diphosphatase: mazG; nucleoside triphosphate pyrophosphatase: yhdE (FIV09_14765), maf (FIV09_17960).
- CMP <=> Cytidine. CMP + H2O <=> Cytidine + Orthophosphate (R00511, EC 3.1.3.5). Catalysed by 5'/3'-nucleotidase: surE; 5'-nucleotidase / UDP-sugar diphosphatase: yfkN2.
- Cytidine <=> Uridine. Cytidine + H2O <=> Uridine + Ammonia (R01878, EC 3.5.4.5). Catalysed by cytidine deaminase: cdd (FIV09_03070).
- Uracil <=> Cytosine. Cytosine + H2O <=> Uracil + Ammonia (R00974, EC 3.5.4.1). Catalysed by cytosine/creatinine deaminase: codA1 (FIV09_03745), codA2 (FIV09_10490).
- Uracil <=> Pseudouridine 5'-phosphate. Uracil + D-Ribose 5-phosphate <=> Pseudouridine 5'-phosphate + H2O (R01055, EC 4.2.1.70). Catalysed by pseudouridylate synthase: psuG (FIV09_09110).
- CDP <=> CMP. ATP + CMP <=> ADP + CDP (R00512, EC 2.7.4.25). Catalysed by CMP/dCMP kinase: cmk (FIV09_04645).
- dCTP <=> dUTP. dCTP + H2O <=> dUTP + Ammonia (R02325, EC 3.5.4.13). Catalysed by dCTP deaminase: FIV09_09850.
- dUDP <=> dUMP. ATP + dUMP <=> ADP + dUDP (R02098, EC 2.7.4.9). Catalysed by dTMP kinase: tmk.
- (S)-5-Amino-3-oxohexanoic acid <=> L-3-Aminobutyryl-CoA. (S)-5-Amino-3-oxohexanoic acid + Acetyl-CoA <=> L-3-Aminobutyryl-CoA + Acetoacetate (R10564, EC 2.3.1.247). Catalysed by 3-keto-5-aminohexanoate cleavage enzyme: kce (FIV09_18950).
- D-Lysine <=> 6-Amino-2-oxohexanoate. D-Lysine + 2-Oxo acid <=> 6-Amino-2-oxohexanoate + D-Amino acid (R02851, EC 2.6.1.21). Catalysed by D-alanine transaminase: dat.
- L-Serine <=> Dehydroalanine. L-Serine <=> Dehydroalanine + H2O (R00590, EC 4.3.1.17). Catalysed by L-serine dehydratase: tdcG.
- L-Serine <=> 5,10-Methylenetetrahydromethanopterin. L-Serine + 5,6,7,8-Tetrahydromethanopterin <=> 5,10-Methylenetetrahydromethanopterin + Glycine + H2O (R09099, EC 2.1.2.1). Catalysed by glycine hydroxymethyltransferase: glyA1.
- N-Acetyl-D-glucosamine <=> N-Acetyl-alpha-D-glucosamine 1-phosphate. N-Acetyl-D-glucosamine + ATP <=> N-Acetyl-alpha-D-glucosamine 1-phosphate + ADP (R08968, EC 2.7.1.162, 2.7.1.-). Catalysed by N-acetylmuramate 1-kinase: FIV09_17565.
- Chitobiose <=> N-Acetyl-D-glucosamine. Chitobiose + H2O <=> 2 N-Acetyl-D-glucosamine (R00022, EC 3.2.1.52). Catalysed by beta-N-acetylhexosaminidase: nagZ (FIV09_09875).
- Uroporphyrinogen I <=> Coproporphyrinogen I. Uroporphyrinogen I <=> Coproporphyrinogen I + 4 CO2 (R04972, EC 4.1.1.37). Catalysed by uroporphyrinogen decarboxylase: hemE.
- Protoporphyrin <=> Magnesium protoporphyrin. ATP + Protoporphyrin + Magnesium cation + H2O <=> ADP + Orthophosphate + Magnesium protoporphyrin + 2 H+ (R03877, EC 6.6.1.1). Catalysed by magnesium chelatase subunit H: cobN (FIV09_18165); magnesium chelatase subunit D: bchD (FIV09_18015); magnesium chelatase subunit I: bchI (FIV09_18020).
- Magnesium protoporphyrin <=> Magnesium protoporphyrin monomethyl ester. S-Adenosyl-L-methionine + Magnesium protoporphyrin <=> S-Adenosyl-L-homocysteine + Magnesium protoporphyrin monomethyl ester (R04237, EC 2.1.1.11). Catalysed by magnesium-protoporphyrin O-methyltransferase: bchM (FIV09_18175).
- Links NADPH + Magnesium protoporphyrin monomethyl ester and NADP+ + Divinylprotochlorophyllide. Magnesium protoporphyrin monomethyl ester + 3 NADPH + 3 H+ + 3 Oxygen <=> Divinylprotochlorophyllide + 3 NADP+ + 5 H2O (R10068, EC 1.14.13.81). Catalysed by magnesium-protoporphyrin IX monomethyl ester (oxidative) cyclase: FIV09_18205.
- Divinylprotochlorophyllide <=> Protochlorophyllide. Divinylprotochlorophyllide + 2 H+ <=> Protochlorophyllide (R06271). Catalysed by divinyl protochlorophyllide a 8-vinyl-reductase: FIV09_00595.
- Chlorophyllide <=> Chlorophyll a. Chlorophyllide + Phytyl diphosphate <=> Chlorophyll a + Diphosphate (R06284, EC 2.5.1.62). Catalysed by chlorophyll/bacteriochlorophyll a synthase: FIV09_18135.
- Protochlorophyllide <=> Chlorophyllide. Chlorophyllide + Oxidized ferredoxin + 2 ADP + 2 Orthophosphate <=> Protochlorophyllide + Reduced ferredoxin + 2 ATP + 2 H2O (R06282, EC 1.3.7.7). Catalysed by light-independent protochlorophyllide reductase subunit L: bchL (FIV09_18170); light-independent protochlorophyllide reductase subunit N: bchN (FIV09_18155); light-independent protochlorophyllide reductase subunit B: bchB (FIV09_18160).
- Heme <=> Heme O. Heme + H2O + trans,trans-Farnesyl diphosphate <=> Heme O + Diphosphate (R07411, EC 2.5.1.141). Catalysed by heme o synthase: ctaB (FIV09_14825).
- Heme O <=> Heme A. Heme O + H2O + 2 Acceptor <=> Heme A + 2 Reduced acceptor (R07412, EC 1.17.99.9). Catalysed by heme a synthase: ctaA (FIV09_05485).
- Hydroxyproline <=> L-1-Pyrroline-3-hydroxy-5-carboxylate. Hydroxyproline + NAD+ <=> L-1-Pyrroline-3-hydroxy-5-carboxylate + NADH + H+ (R03291, EC 1.5.1.2). Catalysed by pyrroline-5-carboxylate reductase: proC, FIV09_10460.
- Hydroxyproline <=> L-1-Pyrroline-3-hydroxy-5-carboxylate. Hydroxyproline + NADP+ <=> L-1-Pyrroline-3-hydroxy-5-carboxylate + NADPH + H+ (R03293, EC 1.5.1.2). Catalysed by pyrroline-5-carboxylate reductase: proC, FIV09_10460.
- alpha-D-Ribose 1-phosphate <=> D-Ribose 5-phosphate (R01057, EC 5.4.2.2, 5.4.2.7). Catalysed by phosphoglucomutase: pgm; phosphopentomutase: deoB (FIV09_03060).
- UMP <=> UTP. UTP + H2O <=> UMP + Diphosphate (R00662, EC 3.6.1.9, 3.6.1.-). Catalysed by nucleoside triphosphate diphosphatase: mazG; nucleoside triphosphate pyrophosphatase: yhdE, maf.
- UMP <=> Uridine. UMP + H2O <=> Uridine + Orthophosphate (R00963, EC 3.1.3.5). Catalysed by 5'/3'-nucleotidase: surE; 5'-nucleotidase / UDP-sugar diphosphatase: yfkN2.
- UMP <=> Uracil. UMP + Diphosphate <=> Uracil + 5-Phospho-alpha-D-ribose 1-diphosphate (R00966, EC 2.4.2.9). Catalysed by uracil phosphoribosyltransferase: upp (FIV09_03050).
- Thiamin diphosphate <=> Thiamin triphosphate. Thiamin diphosphate + ADP <=> Thiamin triphosphate + AMP (R11319, EC 2.7.4.3). Catalysed by adenylate kinase: adk1, adk2.
- Inositol 1-phosphate <=> myo-Inositol. Inositol 1-phosphate + H2O <=> myo-Inositol + Orthophosphate (R01185, EC 3.1.3.25). Catalysed by myo-inositol-1(or 4)-monophosphatase: suhB1, suhB2, suhB3.
- myo-Inositol <=> 2,4,6/3,5-Pentahydroxycyclohexanone. myo-Inositol + NAD+ <=> 2,4,6/3,5-Pentahydroxycyclohexanone + NADH + H+ (R01183, EC 1.1.1.18). Catalysed by myo-inositol 2-dehydrogenase / D-chiro-inositol 1-dehydrogenase: idhA (FIV09_09445), pht6 (FIV09_18565).
- 2,4,6/3,5-Pentahydroxycyclohexanone <=> 3D-3,5/4-Trihydroxycyclohexane-1,2-dione. 2,4,6/3,5-Pentahydroxycyclohexanone <=> 3D-3,5/4-Trihydroxycyclohexane-1,2-dione + H2O (R02782, EC 4.2.1.44). Catalysed by inosose dehydratase: iolE (FIV09_09410).
- 3D-3,5/4-Trihydroxycyclohexane-1,2-dione <=> 5-Deoxy-D-glucuronate. 3D-3,5/4-Trihydroxycyclohexane-1,2-dione + H2O <=> 5-Deoxy-D-glucuronate (R08603, EC 3.7.1.22). Catalysed by 3D-(3,5/4)-trihydroxycyclohexane-1,2-dione acylhydrolase (decyclizing): iolD (FIV09_09415).
- 5-Deoxy-D-glucuronate <=> 2-Deoxy-5-keto-D-gluconic acid (R08503, EC 5.3.1.30). Catalysed by 5-deoxy-glucuronate isomerase: iolB (FIV09_09405).
- 4-Hydroxybenzoate <=> 3,4-Dihydroxybenzoate. 4-Hydroxybenzoate + Oxygen + NADPH + H+ <=> 3,4-Dihydroxybenzoate + NADP+ + H2O (R01298, EC 1.14.13.2). Catalysed by p-hydroxybenzoate 3-monooxygenase: pobA (FIV09_18970).
- 2-Polyprenyl-6-methoxyphenol <=> 2-Polyprenyl-6-methoxy-1,4-benzoquinone. 2-Polyprenyl-6-methoxyphenol + Oxygen <=> 2-Polyprenyl-6-methoxy-1,4-benzoquinone + H2O (R08773, EC 1.14.13.-). Catalysed by 2-octaprenyl-6-methoxyphenol hydroxylase: ubiF1, ubiF2.
- 2-Polyprenyl-6-methoxy-1,4-benzoquinone <=> 2-Polyprenyl-3-methyl-6-methoxy-1,4-benzoquinone. 2-Polyprenyl-6-methoxy-1,4-benzoquinone + S-Adenosyl-L-methionine <=> 2-Polyprenyl-3-methyl-6-methoxy-1,4-benzoquinone + S-Adenosyl-L-homocysteine (R08774). Catalysed by demethylmenaquinone methyltransferase / 2-methoxy-6-polyprenyl-1,4-benzoquinol methylase: ubiE3.
- Links Ubiquinol and Ubiquinone. 2 Ubiquinol + Oxygen + 4 H+ <=> 2 Ubiquinone + 2 H2O + 4 H+ (R11325, EC 7.1.1.7). Catalysed by cytochrome bd ubiquinol oxidase subunit I: appC (FIV09_02715), cydA1 (FIV09_11835), cydA2 (FIV09_14460); cytochrome bd ubiquinol oxidase subunit II: cydB1 (FIV09_02710), cydB2 (FIV09_11840), appB (FIV09_14455).
- Carboxynorspermidine <=> Norspermidine. Carboxynorspermidine <=> Norspermidine + CO2 (R09082, EC 4.1.1.96). Catalysed by carboxynorspermidine decarboxylase: nspC (FIV09_04835).
- meso-2,6-Diaminoheptanedioate <=> UDP-N-acetylmuramoyl-L-alanyl-gamma-D-glutamyl-meso-2,6-diaminopimelate. ATP + UDP-N-acetylmuramoyl-L-alanyl-D-glutamate + meso-2,6-Diaminoheptanedioate <=> ADP + Orthophosphate + UDP-N-acetylmuramoyl-L-alanyl-gamma-D-glutamyl-meso-2,6-diaminopimelate (R02788, EC 6.3.2.13). Catalysed by UDP-N-acetylmuramoyl-L-alanyl-D-glutamate--2,6-diaminopimelate ligase: murE (FIV09_12400).
- UDP-N-acetylmuramoyl-L-alanyl-gamma-D-glutamyl-meso-2,6-diaminopimelate <=> UDP-N-acetylmuramoyl-L-alanyl-D-glutamyl-6-carboxy-L-lysyl-D-alanyl-D-alanine. ATP + UDP-N-acetylmuramoyl-L-alanyl-gamma-D-glutamyl-meso-2,6-diaminopimelate + D-Alanyl-D-alanine <=> ADP + Orthophosphate + UDP-N-acetylmuramoyl-L-alanyl-D-glutamyl-6-carboxy-L-lysyl-D-alanyl-D-alanine (R04617, EC 6.3.2.10). Catalysed by UDP-N-acetylmuramoyl-tripeptide--D-alanyl-D-alanine ligase: murF (FIV09_12395).
- UDP-N-acetylmuramoyl-L-alanyl-D-glutamyl-6-carboxy-L-lysyl-D-alanyl-D-alanine <=> Undecaprenyl-diphospho-N-acetylmuramoyl-L-alanyl-D-glutamyl-meso-2,6-diaminopimeloyl-D-alanyl-D-alanine. UDP-N-acetylmuramoyl-L-alanyl-D-glutamyl-6-carboxy-L-lysyl-D-alanyl-D-alanine + di-trans,poly-cis-Undecaprenyl phosphate <=> UMP + Undecaprenyl-diphospho-N-acetylmuramoyl-L-alanyl-D-glutamyl-meso-2,6-diaminopimeloyl-D-alanyl-D-alanine (R05630, EC 2.7.8.13). Catalysed by phospho-N-acetylmuramoyl-pentapeptide-transferase: mraY (FIV09_12390).
- Undecaprenyl-diphospho-N-acetylmuramoyl-L-alanyl-D-glutamyl-meso-2,6-diaminopimeloyl-D-alanyl-D-alanine <=> Undecaprenyl-diphospho-N-acetylmuramoyl-(N-acetylglucosamine)-L-alanyl-D-glutamyl-meso-2,6-diaminopimeloyl-D-alanyl-D-alanine. Undecaprenyl-diphospho-N-acetylmuramoyl-L-alanyl-D-glutamyl-meso-2,6-diaminopimeloyl-D-alanyl-D-alanine + UDP-N-acetyl-alpha-D-glucosamine <=> Undecaprenyl-diphospho-N-acetylmuramoyl-(N-acetylglucosamine)-L-alanyl-D-glutamyl-meso-2,6-diaminopimeloyl-D-alanyl-D-alanine + UDP (R05032, EC 2.4.1.227). Catalysed by UDP-N-acetylglucosamine--N-acetylmuramyl-(pentapeptide) pyrophosphoryl-undecaprenol N-acetylglucosamine transferase: murG (FIV09_04125).
- UDP-glucose <=> D-Glucose 1-phosphate. UDP-glucose + H2O <=> UMP + D-Glucose 1-phosphate (R00287, EC 3.6.1.9). Catalysed by nucleoside triphosphate diphosphatase: mazG.
- Sucrose <=> D-Glucose + D-Fructose. Sucrose + H2O <=> D-Fructose + D-Glucose (R00801, EC 3.2.1.20). Catalysed by alpha-glucosidase: malL1 (FIV09_05555), malL2 (FIV09_09680).
- Cellobiose <=> D-Glucose. Cellobiose + H2O <=> 2 D-Glucose (R00306, EC 3.2.1.21). Catalysed by beta-glucosidase: bglB.
- Cellodextrin <=> Cellobiose. Cellodextrin + (n-2) H2O <=> (n-2) D-Glucose + Cellobiose (R02887, EC 3.2.1.21). Catalysed by beta-glucosidase: bglB.
- beta-D-Glucoside <=> D-Glucose. beta-D-Glucoside + H2O <=> D-Glucose + ROH (R03527, EC 3.2.1.21). Catalysed by beta-glucosidase: bglB.
- D-Glucuronolactone <=> D-Glucarate. D-Glucuronolactone + NAD+ + 2 H2O <=> D-Glucarate + NADH + H+ (R02957, EC 1.2.1.3). Catalysed by aldehyde dehydrogenase (NAD+): aldA, ald2.
- O-Succinyl-L-homoserine <=> L-Homocysteine. O-Succinyl-L-homoserine + Hydrogen sulfide <=> L-Homocysteine + Succinate (R01288, EC 2.5.1.-). Catalysed by O-succinylhomoserine sulfhydrylase: metZ (FIV09_14645).
- Toluate <=> cis-1,2-Dihydroxy-4-methylcyclohexa-3,5-diene-1-carboxylate. Toluate + Oxygen + NADPH + H+ <=> cis-1,2-Dihydroxy-4-methylcyclohexa-3,5-diene-1-carboxylate + NADP+ (R05291, EC 1.14.12.-). Catalysed by benzoate/toluate 1,2-dioxygenase subunit alpha: cbdA; benzoate/toluate 1,2-dioxygenase subunit beta: cbdB; benzoate/toluate 1,2-dioxygenase reductase component: benC.
- cis-1,2-Dihydroxy-4-methylcyclohexa-3,5-diene-1-carboxylate <=> 4-Methylcatechol. cis-1,2-Dihydroxy-4-methylcyclohexa-3,5-diene-1-carboxylate + NADP+ <=> 4-Methylcatechol + CO2 + NADPH + H+ (R05293, EC 1.3.1.67). Catalysed by dihydroxycyclohexadiene carboxylate dehydrogenase: ycdF3.
- Indole-3-acetaldehyde <=> Indole-3-acetate. Indole-3-acetaldehyde + NAD+ + H2O <=> Indole-3-acetate + NADH + H+ (R02678, EC 1.2.1.3). Catalysed by aldehyde dehydrogenase (NAD+): aldA, ald2.
- (Indol-3-yl)acetamide <=> Indole-3-acetate. (Indol-3-yl)acetamide + H2O <=> Indole-3-acetate + Ammonia (R03096, EC 3.5.1.4). Catalysed by amidase: gatA1.
- 3-Indoleacetonitrile <=> Indole-3-acetate. 3-Indoleacetonitrile + 2 H2O <=> Indole-3-acetate + Ammonia (R03093, EC 3.5.5.1). Catalysed by nitrilase: bxn.
- 4-Hydroxybenzoyl-CoA <=> 4-Hydroxybenzoate. 4-Hydroxybenzoyl-CoA + H2O <=> 4-Hydroxybenzoate + CoA (R01301, EC 3.1.2.23). Catalysed by 4-hydroxybenzoyl-CoA thioesterase: FIV09_19065.
- Phenylacetyl-CoA <=> Phenylacetic acid. Phenylacetyl-CoA + H2O <=> Phenylacetic acid + CoA (R09840, EC 3.1.2.-). Catalysed by acyl-CoA thioesterase: paaI1 (FIV09_11770).

The pathway described above: Metabolic pathways - Roseivivax sp. THAF197b
KEGG pathway rot01100
